Vitamins and Cofactor Biosynthesis in an organism or community that the file does not name
Subsystem of SRR9222324.asm1 (Gibbons-Lab/2021_microbiome_course_data), a genome-scale metabolic model of an organism or community that the file does not name. It holds 3 reactions and 1 gene.
The model file names no subsystems; reactions are grouped by the subsystem or pathway that their identifiers have in BiGG, VMH, KEGG or MetaCyc, so a group may be only a fragment of its pathway.

1. Hydroxymethylpyrimidine kinase (CTP) (HMPK2)
   4-Amino-5-hydroxymethyl-2-methylpyrimidine + CTP => 4-Amino-2-methyl-5-phosphomethylpyrimidine + CDP + H+  (cytosol)
   Genes: k141_5_5

2. Hydroxymethylpyrimidine kinase (UTP) (HMPK3)
   4-Amino-5-hydroxymethyl-2-methylpyrimidine + UTP => 4-Amino-2-methyl-5-phosphomethylpyrimidine + H+ + UDP  (cytosol)
   Genes: k141_5_5

3. Hydroxymethylpyrimidine kinase (GTP) (HMPK4)
   4-Amino-5-hydroxymethyl-2-methylpyrimidine + GTP => 4-Amino-2-methyl-5-phosphomethylpyrimidine + GDP + H+  (cytosol)
   Genes: k141_5_5